Organism: Escherichia coli
Category: Metabolite Pathway / Metabolic

Description:
Phospholipids are membrane components in E. coli. The major phospholipids of E. coli are phosphatidylethanolamine, phosphatidylglycerol, and cardiolipin. All phospholipids contain sn-glycerol-3-phosphate esterified with fatty acids at the sn-1 and sn-2 positions. The reaction starts from a glycerone phosphate (dihydroxyacetone phosphate) produced in glycolysis. The glycerone phosphate is transformed into an sn-glycerol 3-phosphate (glycerol 3 phosphate) by NADPH-driven glycerol-3-phosphate dehydrogenase. sn-Glycerol 3-phosphate is transformed to a 1-acyl-sn-glycerol 3-phosphate (lysophosphatidic acid). This can be achieved by an sn-glycerol-3-phosphate acyltransferase that interacts either with a long-chain acyl-CoA or with an acyl-[acp]. The 1-acyl-sn-glycerol 3-phosphate is transformed into a 1,2-diacyl-sn-glycerol 3-phosphate (phosphatidic acid) through a 1-acylglycerol-3-phosphate O-acyltransferase. This compound is then converted into a CPD-diacylglycerol through a CTP phosphatidate cytididyltransferase. CPD-diacylglycerol can be transformed either into an L-1-phosphatidylserine or an L-1-phosphatidylglycerol-phosphate through a phosphatidylserine synthase or a phosphatidylglycerophosphate synthase, respectively. The L-1-phosphatidylserine transforms into L-1-phosphatidylethanolamine through a phosphatidylserine decarboxylase. On the other hand, L-1-phosphatidylglycerol-phosphate gets transformed into an L-1-phosphatidyl-glycerol through a phosphatidylglycerophosphatase. These 2 products combine to produce a cardiolipin and an ethanolamine. The L-1 phosphatidyl-glycerol can also interact with cardiolipin synthase resulting in a glycerol and a cardiolipin.

Proteins:
1-acyl-sn-glycerol-3-phosphate acyltransferase (plsC, P26647); Glycerol-3-phosphate dehydrogenase [NAD(P)+] (gpsA, P0A6S7); Phosphatidylglycerophosphatase A (pgpA, P18200); CDP-diacylglycerol--serine O-phosphatidyltransferase (pssA, P23830); Acyl carrier protein (acpP, P0A6A8); Glycerol-3-phosphate acyltransferase (plsB, P0A7A7); CDP-diacylglycerol--glycerol-3-phosphate 3-phosphatidyltransferase (pgsA, P0ABF8); cardiolipin synthase c (clsC, P75919); Phosphatidate cytidylyltransferase (cdsA, P0ABG1); Phosphatidylserine decarboxylase proenzyme (psd, P0A8K1); Phosphatidylglycerophosphatase B (pgpB, P0A924)

Metabolites:
CDP-DG(19:1(9Z)/18:1(9Z)); CL(16:0/15:0cyclo/18:1(9Z)/18:1(9Z)); Carbon dioxide; Coenzyme A; Cytidine monophosphate; Cytidine triphosphate; DG(19:1(9Z)/18:1(9Z)/0:0); Dihydroxyacetone phosphate; Ethanolamine; Glycerol 3-phosphate; Hydrogen Ion; L-Serine; LPA(18:1(9Z)/0:0); NADP; NADPH; Octadecenoyl-CoA (N-C18:1CoA); PE(15:0/16:0); PE(16:0/15:0); PG(18:1(9Z)/18:1(9Z)); PGP(18:1(9Z)/18:1(9Z)); PS(16:0/16:0); PS(19:iso/18:1(9Z)); Phosphate; Pyrophosphate; Stearoyl-CoA; Water

Reactions:
1. Hydrogen Ion + PS(16:0/16:0) => PE(16:0/15:0) + Carbon dioxide; catalysed by Phosphatidylserine decarboxylase proenzyme (psd)
2. Dihydroxyacetone phosphate + Hydrogen Ion + NADPH => NADP + Glycerol 3-phosphate; catalysed by glycerol-3-phosphate dehydrogenase (aerobic) (gpsA); EC 1.1.1.94
3. Acyl carrier protein (acpP) + Glycerol 3-phosphate => Acyl carrier protein (acpP) + LPA(18:1(9Z)/0:0); catalysed by Glycerol-3-phosphate acyltransferase (plsB)
4. LPA(18:1(9Z)/0:0) + Stearoyl-CoA => Coenzyme A + DG(19:1(9Z)/18:1(9Z)/0:0); catalysed by 1-acyl-sn-glycerol-3-phosphate acyltransferase (plsC)
5. Cytidine triphosphate + Hydrogen Ion + DG(19:1(9Z)/18:1(9Z)/0:0) => CDP-DG(19:1(9Z)/18:1(9Z)) + Pyrophosphate; catalysed by Phosphatidate cytidylyltransferase (cdsA)
6. CDP-DG(19:1(9Z)/18:1(9Z)) + Glycerol 3-phosphate => Cytidine monophosphate + Hydrogen Ion + PGP(18:1(9Z)/18:1(9Z)); catalysed by CDP-diacylglycerol--glycerol-3-phosphate 3-phosphatidyltransferase (pgsA)
7. Water + PGP(18:1(9Z)/18:1(9Z)) => PG(18:1(9Z)/18:1(9Z)) + Phosphate; catalysed by phosphatidylglycerophosphatase (pgpB, pgpA)
8. PG(18:1(9Z)/18:1(9Z)) + PE(15:0/16:0) => Ethanolamine + CL(16:0/15:0cyclo/18:1(9Z)/18:1(9Z)); catalysed by cardiolipin synthase c (clsC)
9. CDP-DG(19:1(9Z)/18:1(9Z)) + L-Serine => Cytidine monophosphate + Hydrogen Ion + PS(19:iso/18:1(9Z)); catalysed by CDP-diacylglycerol--serine O-phosphatidyltransferase (pssA)
10. Acyl carrier protein (acpP) + LPA(18:1(9Z)/0:0) => Acyl carrier protein (acpP) + DG(19:1(9Z)/18:1(9Z)/0:0); catalysed by 1-acyl-sn-glycerol-3-phosphate acyltransferase (plsC)
11. Octadecenoyl-CoA (N-C18:1CoA) + Glycerol 3-phosphate => Coenzyme A + LPA(18:1(9Z)/0:0); catalysed by Glycerol-3-phosphate acyltransferase (plsB)

Linked pathways:
glycolysis and pyruvate dehydrogenase (SMP00807)

References:
PMID 26443744, PMID 8041620, PMID 9278503, PMID 16738553, PMID 10074094, PMID 6251087, PMID 6997313, PMID 1557036, PMID 2995358, PMID 2002065, PMID 9205837, PMID 3042771, PMID 7610040, PMID 3003065, PMID 8195097, PMID 9097040, PMID 2846511, PMID 8940025

Pathway: Phospholipid Biosynthesis CL(16:0/15:0cycw5/18:1(9Z)/18:1(9Z)) (SMP0001259, PW001243)